One subsystem of Latilactobacillus_sakei_ELA214064__testmultiplegenomes_RAST_fbamodel_SEED_model (TheMEMOLab/SalmonMicrobialGenomeAtlas_SMGA), a genome-scale metabolic model of Latilactobacillus sakei: 3 reactions and 3 genes.
The model file names no subsystems; reactions are grouped by the subsystem or pathway that their identifiers have in BiGG, VMH, KEGG or MetaCyc, so a group may be only a fragment of its pathway.

reaction | equation | compartment | EC | gene rule | PMID
UDP-N-acetylmuramate:L-alanine ligase (ADP-forming) | ATP + L-Alanine + UDP-MurNAc => ADP + Phosphate + H+ + UDP-N-acetylmuramoyl-L-alanine | cytosol_0 | 6.3.2.8 | Latilactobacillus_sakei_ELA214064__testmultiplegenomes.RAST.CDS.996 | -
UDP-N-acetylmuramoyl-L-alanine:D-glutamate ligase(ADP-forming) | ATP + D-Glutamate + UDP-N-acetylmuramoyl-L-alanine => ADP + Phosphate + H+ + UDP-N-acetylmuramoyl-L-alanyl-D-glutamate | cytosol_0 | 6.3.2.9 | Latilactobacillus_sakei_ELA214064__testmultiplegenomes.RAST.CDS.1753 | -
glutamate racemase | L-Glutamate <=> D-Glutamate | cytosol_0 | 5.1.1.3 | Latilactobacillus_sakei_ELA214064__testmultiplegenomes.RAST.CDS.1287 | -

Genes: Latilactobacillus_sakei_ELA214064__testmultiplegenomes.RAST.CDS.996, Latilactobacillus_sakei_ELA214064__testmultiplegenomes.RAST.CDS.1753, Latilactobacillus_sakei_ELA214064__testmultiplegenomes.RAST.CDS.1287

Subsystem: D-Glutamine and D-glutamate metabolism